# Benzoate degradation - Bacillus sp. SB49
KEGG pathway basb00362
Organism: Bacillus sp. SB49 (Prokaryotes > Bacteria > Bacilli > Bacillus)
Genes are placed on KEGG's reference pathway by orthology. The organism may not use every step.
Class: Metabolism > Xenobiotics biodegradation and metabolism

Reactions:
  Catechol => 2-Hydroxymuconate semialdehyde. Catechol + Oxygen <=> 2-Hydroxymuconate semialdehyde (R00816, EC 1.13.11.2). Catalysed by catechol 2,3-dioxygenase: M662_11225.
  3-Oxoadipyl-CoA => Succinyl-CoA + Acetyl-CoA. Succinyl-CoA + Acetyl-CoA <=> CoA + 3-Oxoadipyl-CoA (R00829, EC 2.3.1.16). Catalysed by acetyl-CoA acyltransferase: M662_14005, M662_18405.
  3-Hydroxypimeloyl-CoA => 3-Oxopimeloyl-CoA. 3-Hydroxypimeloyl-CoA + NAD+ <=> 3-Oxopimeloyl-CoA + NADH + H+ (R05305, EC 1.1.1.35). Catalysed by 3-hydroxyacyl-CoA dehydrogenase: M662_14010.
  3-Oxopimeloyl-CoA => Glutaryl-CoA. 3-Oxopimeloyl-CoA + CoA <=> Glutaryl-CoA + Acetyl-CoA (R05586, EC 2.3.1.16). Catalysed by acetyl-CoA acyltransferase: M662_14005, M662_18405.
  Crotonoyl-CoA => (S)-3-Hydroxybutanoyl-CoA. (S)-3-Hydroxybutanoyl-CoA <=> Crotonoyl-CoA + H2O (R03026, EC 4.2.1.17). Catalysed by enoyl-CoA hydratase: M662_12975.
  (S)-3-Hydroxybutanoyl-CoA => Acetoacetyl-CoA. (S)-3-Hydroxybutanoyl-CoA + NADP+ <=> Acetoacetyl-CoA + NADPH + H+ (R01976, EC 1.1.1.157). Catalysed by 3-hydroxybutyryl-CoA dehydrogenase: M662_04125, M662_17455.
  Acetoacetyl-CoA => Acetyl-CoA. 2 Acetyl-CoA <=> CoA + Acetoacetyl-CoA (R00238, EC 2.3.1.16, 2.3.1.9). Catalysed by acetyl-CoA C-acetyltransferase: M662_15045, M662_15100, M662_17460; acetyl-CoA acyltransferase: M662_14005, M662_18405.
  Glutaryl-CoA => Glutaconyl-1-CoA. Glutaryl-CoA + Acceptor <=> Glutaconyl-1-CoA + Reduced acceptor (R05579, EC 1.3.99.32). Catalysed by glutaryl-CoA dehydrogenase (non-decarboxylating): M662_11005.
  3-Sulfocatechol => 2-Hydroxymuconate. 3-Sulfocatechol + Oxygen + H2O <=> 2-Hydroxymuconate + Sulfite (R07795, EC 1.13.11.2). Catalysed by catechol 2,3-dioxygenase: M662_11225.
